# Nicotinate and nicotinamide metabolism - Streptomyces sp. Sge12
KEGG pathway stsg00760
Organism: Streptomyces sp. Sge12 (Prokaryotes > Bacteria > Actinomycetota > Streptomyces)
The steps and any description are KEGG's general ones. This genome's genes are matched to them by orthology.
Only part of this genome's gene assignments is listed here.
Class: Metabolism > Metabolism of cofactors and vitamins

[Reactions]
* Nicotinate D-ribonucleotide <=> Deamino-NAD+. ATP + Nicotinate D-ribonucleotide <=> Diphosphate + Deamino-NAD+ (R03005, EC 2.7.7.1). Catalysed by HTH-type transcriptional regulator, transcriptional repressor of NAD biosynthesis genes: B6R96_27280.
* Succinate semialdehyde => Succinate. Succinate semialdehyde + NAD+ + H2O <=> Succinate + NADH + H+ (R00713, EC 1.2.1.16). Catalysed by succinate-semialdehyde dehydrogenase / glutarate-semialdehyde dehydrogenase: B6R96_13895, gabD2 (B6R96_14545).
* Succinate semialdehyde => Succinate. Succinate semialdehyde + NADP+ + H2O <=> Succinate + NADPH + H+ (R00714, EC 1.2.1.16, 1.2.1.79). Catalysed by succinate-semialdehyde dehydrogenase / glutarate-semialdehyde dehydrogenase: B6R96_13895, gabD2.
* Nicotinamide D-ribonucleotide <=> NAD+. ATP + Nicotinamide D-ribonucleotide <=> Diphosphate + NAD+ (R00137, EC 2.7.7.1). Catalysed by HTH-type transcriptional regulator, transcriptional repressor of NAD biosynthesis genes: B6R96_27280.
* Nicotinamide-beta-riboside => Nicotinamide D-ribonucleotide. ATP + Nicotinamide-beta-riboside <=> ADP + Nicotinamide D-ribonucleotide (R02324, EC 2.7.1.22). Catalysed by HTH-type transcriptional regulator, transcriptional repressor of NAD biosynthesis genes: B6R96_27280.
